One subsystem of 2702.511 (emmamglass/bacterialvaginosis_interactions), a genome-scale metabolic model of Gardnerella vaginalis: 15 reactions and 17 genes.
The model file names no subsystems; reactions are grouped by the subsystem or pathway that their identifiers have in BiGG, VMH, KEGG or MetaCyc, so a group may be only a fragment of its pathway.
Gene identifiers with a prefix, such as mpl:Mpal_1220, appear to be sequence matches in KEGG and can belong to other species.

1. Serine Acetyltransferase, EC 2.3.1.30
   L-Serine + Acetyl-CoA ⇌ O-Acetyl-L-serine + CoA  (cytosol)
   Genes: mpl:Mpal_1220 or gvg:HMPREF0421_21032

2. Cysteine Synthase, EC 2.5.1.47, 2.5.1.65
   H2S + O-Acetyl-L-serine → Acetate + L-Cysteine  (cytosol)
   Genes: gvg:HMPREF0421_21031 or pfla:Pflav_073950

3. CGT, EC 2.6.1.1, 2.6.1.3
   Mercaptopyruvate + L-Glutamate ⇌ L-Cysteine + 2-Oxoglutarate  (cytosol)
   Genes: gvg:HMPREF0421_20325

4. L-Cysteate:2-oxoglutarate aminotransferase, EC 2.6.1.1
   L-Cysteate + 2-Oxoglutarate ⇌ 3-Sulfopyruvate + L-Glutamate  (cytosol)
   Genes: gvg:HMPREF0421_20325

5. 3-Sulfino-L-Alanine:2-Oxoglutarate Aminotransferase, EC 2.6.1.1
   3-Sulfinoalanine + 2-Oxoglutarate ⇌ 3-Sulfinopyruvate + L-Glutamate  (cytosol)
   Genes: gvg:HMPREF0421_20325

6. 3-Mercaptolactate:NAD+ oxidoreductase, EC 1.1.1.27
   3-Mercaptolactate + NAD ⇌ NADH + H+ + Mercaptopyruvate  (cytosol)
   Genes: gva:HMPREF0424_0663 or gvg:HMPREF0421_20527

7. 5'-methylthioadenosine nucleosidase, EC 3.2.2.16, 3.2.2.9
   5-Methylthioadenosine + H2O ⇌ 5-Methylthio-D-ribose + Adenine  (cytosol)
   Genes: gvg:HMPREF0421_20379 or gvg:HMPREF0421_20349

8. S-Adenosyl-L-homocysteine homocysteinylribohydrolase, EC 3.2.2.9
   H2O + S-Adenosyl-homocysteine ⇌ S-Ribosylhomocysteine + Adenine  (cytosol)
   Genes: gvg:HMPREF0421_20379 or gvg:HMPREF0421_20349

9. S-(5-deoxy-D-ribos-5-yl)-L-homocysteine homocysteine-lyase[(4S)-4,5-dihydroxypentan-2,3-dione-forming], EC 4.4.1.21
   S-Ribosylhomocysteine → N-(3-Oxododecanoyl)homoserine lactone + Homocysteine  (cytosol)
   Genes: gvg:HMPREF0421_20913

10. ADENOSYLHOMOCYSTEINASE-RXN, EC 3.3.1.1
   S-Adenosyl-homocysteine + H2O ⇌ Homocysteine + Adenosine  (cytosol)
   Genes: gvg:HMPREF0421_20382

11. 5-Methyltetrahydropteroyltriglutamate---Homocysteine S-Methyltransferase, EC 2.1.1.14
   5-Methyltetrahydropteroyltri-L-glutamate + Homocysteine → L-Methionine + Tetrahydropteroyltri-L-glutamate  (cytosol)
   Genes: gvh:HMPREF9231_0819

12. 5-Methyltetrahydrofolate:L-homocysteine S-methyltransferase, EC 2.1.1.13
   Homocysteine + 5-Methyltetrahydrofolate ⇌ L-Methionine + Tetrahydrofolate  (cytosol)
   Genes: daa:AKL17_2636

13. Methionine Adenosyltransferase, EC 2.5.1.6
   H2O + ATP + L-Methionine → Phosphate + PPi + S-Adenosyl-L-methionine + H+  (cytosol)
   Genes: gvh:HMPREF9231_0802

14. DNA (cytosine-5-)-methyltransferase, EC 2.1.1.37
   DNA cytosine + S-Adenosyl-L-methionine ⇌ DNA 5-methylcytosine + S-Adenosyl-homocysteine + H+  (cytosol)
   Genes: ank:AnaeK_3948 or bka:AH68_09960

15. L-Serine hydro-lyase (deaminating), EC 4.3.1.17
   L-Serine ⇌ Dehydroalanine + H2O  (cytosol)
   Genes: gvg:HMPREF0421_20456

Subsystem: Cysteine and methionine metabolism